filtered-Reactions.tbl (DriesClose/Validation-PaRMMoSaHN): genome-scale metabolic model of an organism or community that the file does not name (continued)
- sucrose degradation I (sucrose phosphotransferase): 3, 1
- chitin derivatives degradation: 3, 2
- CMP-legionaminate biosynthesis I: 3, 2
- L-cysteine biosynthesis IX (Trichomonas vaginalis): 3, 2
- aliphatic glucosinolate biosynthesis, side chain elongation cycle: 3, 1
- phosphate acquisition: 3, 1
- D-glucosaminate degradation: 3, 2
- 5-aminoimidazole ribonucleotide biosynthesis I: 3, 3
- 5-aminoimidazole ribonucleotide biosynthesis II: 3, 3
- inosine-5'-phosphate biosynthesis I: 3, 1
- inosine-5'-phosphate biosynthesis II: 3, 1
- inosine-5'-phosphate biosynthesis III: 3, 1
- IMPSYN-HIGH-HCO3: 3, 1
- L-isoleucine biosynthesis V: 3, 1
- L-valine degradation III (oxidative Stickland reaction): 3, 1
- PWY-8184: 3, 1
- L-leucine degradation V (oxidative Stickland reaction): 3, 1
- L-alanine biosynthesis I: 3, 1
- L-leucine degradation IV (Stickland reaction): 3, 1
- mono-trans, poly-cis decaprenyl phosphate biosynthesis: 3, 1
- pentose phosphate pathway (non-oxidative branch): 3, 1
- D-arabinose degradation II: 3, 1
- stellatic acid biosynthesis: 3, 1
- chorismate biosynthesis from 3-dehydroquinate: 3, 3
- L-tyrosine biosynthesis II: 3, 2
- L-tyrosine biosynthesis III: 3, 2
- L-phenylalanine biosynthesis II: 3, 2
- L-idonate degradation: 3, 4
- spermidine biosynthesis I: 3, 1
- fucose degradation: 3, 5
- siroheme biosynthesis: 3, 1
- factor 430 biosynthesis: 3, 1
- coenzyme A biosynthesis I (prokaryotic): 3, 1
- coenzyme A biosynthesis III (archaea): 3, 1
- 4-amino-2-methyl-5-diphosphomethylpyrimidine biosynthesis: 3, 2
- thiazole component of thiamine diphosphate biosynthesis II: 3, 5
- thiazole component of thiamine diphosphate biosynthesis I: 3, 5
- THIAZOLE-SYN-GS1: 3, 5
- mannitol degradation II: 3, 1
- thioredoxin pathway: 3, 2
- glyoxylate assimilation: 3, 2
- glycolate and glyoxylate degradation I: 2, 3
- tetrapyrrole biosynthesis II (from glycine): 2, 2
- oleandomycin activation/inactivation: 2, 14
- arsenate detoxification I: 2, 16
- PI-ABC-TRANS: 2, 16
- NA-F0F1ATPSYN: 2, 13
- NAD salvage pathway III (to nicotinamide riboside): 2, 1
- polyphosphate metabolism: 2, 2
- S-adenosyl-L-methionine salvage I: 2, 1
- PWY-6151-GS: 2, 1
- ethylene biosynthesis I (plants): 2, 1
- L-methionine degradation I (to L-homocysteine): 2, 1
- S-adenosyl-L-methionine cycle II: 2, 1
- 2'-deoxymugineic acid phytosiderophore biosynthesis: 2, 1
- S-adenosyl-L-methionine biosynthesis: 2, 1
- methylglyoxal degradation V: 2, 4
- reductive monocarboxylic acid cycle: 2, 1
- L-carnitine degradation III: 2, 2
- chitin degradation to ethanol: 2, 2
- L-malate degradation II: 2, 2
- hypoglycin biosynthesis: 2, 3
- 2-aminoethylphosphonate degradation I: 2, 2
- 2-hydroxypenta-2,4-dienoate degradation: 2, 2
- L-threonine degradation IV: 2, 2
- triethylamine degradation: 2, 2
- sulfoacetaldehyde degradation IV: 2, 2
- sulfoacetaldehyde degradation I: 2, 3
- sulfolactate degradation II: 2, 3
- methanogenesis from acetate: 2, 2
- L-lysine fermentation to acetate and butanoate: 2, 2
- gallate degradation III (anaerobic): 2, 2
- acetate and ATP formation from acetyl-CoA I: 2, 2
- pyruvate fermentation to acetate II: 2, 2
- L-glutamate biosynthesis II: 2, 7
- L-glutamate degradation X: 2, 7
- ammonia assimilation cycle III: 2, 1
- L-glutamine degradation I: 2, 1
- L-glutamate biosynthesis I: 2, 1
- L-arabinose degradation III: 2, 5
- D-arabinose degradation III: 2, 4
- D-galactarate degradation II: 2, 4
- D-xylose degradation III: 2, 5
- D-xylose degradation V: 2, 5
- ectoine biosynthesis: 2, 2
- 3-dehydroquinate biosynthesis II (archaea): 2, 2
- spermidine biosynthesis II: 2, 2
- norspermidine biosynthesis: 2, 2
- grixazone biosynthesis: 2, 2
- L-methionine biosynthesis IV: 2, 2
- platensimycin biosynthesis: 2, 2
- cremeomycin biosynthesis: 2, 2
- PWY-6559-2: 2, 2
- L-asparagine biosynthesis I: 2, 3
- L-arginine degradation III (arginine decarboxylase/agmatinase pathway): 2, 3
- putrescine biosynthesis I: 2, 3
- UTP and CTP dephosphorylation II: 2, 1
- UTP and CTP dephosphorylation I: 2, 1
- L-tryptophan degradation VIII (to tryptophol): 2, 1
- indole-3-acetate biosynthesis VI (bacteria): 2, 1
- (S)-reticuline biosynthesis I: 2, 1
- rosmarinic acid biosynthesis I: 2, 1
- L-tyrosine degradation II: 2, 1
- indole-3-acetate biosynthesis II: 2, 1
- 4-hydroxyphenylpyruvate biosynthesis: 2, 1
- L-tyrosine degradation IV (to 4-methylphenol): 2, 1
- atromentin biosynthesis: 2, 1
- L-tyrosine degradation V (Stickland reaction): 2, 1
- L-tryptophan degradation IV (via indole-3-lactate): 2, 1
- L-tyrosine degradation I: 2, 1
- PWY-8017-2: 2, 1
- L-histidine degradation V: 2, 1
- pyruvate fermentation to lactate: 2, 1
- L-lysine biosynthesis IV: 2, 1
- N-acetylglucosamine degradation I: 2, 1
- chitin degradation I (archaea): 2, 1
- CDP-diacylglycerol biosynthesis II: 2, 1
- CDP-diacylglycerol biosynthesis I: 2, 1
- CDP-diacylglycerol biosynthesis III: 2, 1
- putrescine degradation IV: 2, 3
- putrescine degradation V: 2, 3
- nicotine degradation I (pyridine pathway): 2, 1
- 4-aminobutanoate degradation I: 2, 1
- 4-aminobutanoate degradation III: 2, 1
- 4-aminobutanoate degradation II: 2, 1
- glycine betaine degradation II (mammalian): 2, 1
- glycine biosynthesis I: 2, 1
- folate polyglutamylation: 2, 1
- acridone alkaloid biosynthesis: 2, 2
- 4-hydroxy-2(1H)-quinolone biosynthesis: 2, 2
- ribose phosphorylation: 2, 1
- pyrimidine ribonucleosides salvage II: 2, 1
- pyrimidine ribonucleosides salvage III: 2, 1
- nitric oxide biosynthesis II (mammals): 2, 2
- canavanine biosynthesis: 2, 2
- mevalonate pathway II (archaea): 2, 0
- isoprene biosynthesis II (engineered): 2, 0
- mevalonate pathway III (archaea): 2, 0
- mevalonate pathway IV (archaea): 2, 0
- mevalonate pathway I: 2, 0
- pyruvate fermentation to butanol II (engineered): 2, 2
- LWP-GS: 2, 1
- formate assimilation into 5,10-methylenetetrahydrofolate: 2, 1
- formaldehyde oxidation VII (THF pathway): 2, 1
- 4-hydroxymandelate degradation: 2, 0
- 4-hydroxybenzoate biosynthesis IV (plants): 2, 0
- mevalonate degradation: 2, 0
- ketogenesis: 2, 0
- D-xylose degradation IV: 2, 3
- L-arabinose degradation IV: 2, 3
- L-serine biosynthesis II: 2, 1
- 4-nitrotoluene degradation I: 2, 3
- p-cymene degradation to p-cumate: 2, 3
- (-)-dehydrodiconiferyl alcohol degradation: 2, 3
- lactate biosynthesis (archaea): 2, 4
- aminopropanol phosphate biosynthesis II: 2, 9
- L-threonine biosynthesis: 2, 2
- Rapoport-Luebering glycolytic shunt: 2, 2
- pentose phosphate pathway (partial): 2, 1
- alginate degradation: 2, 1
- trehalose biosynthesis IV: 2, 1
- trans, trans-farnesyl diphosphate biosynthesis: 2, 1
- nicotinate degradation III: 2, 5
- propanoyl CoA degradation I: 2, 1
- pyrimidine ribonucleosides degradation: 2, 1
- methyl phomopsenoate biosynthesis: 2, 1
- fructose degradation: 2, 3
- N-acetylneuraminate and N-acetylmannosamine degradation I: 2, 1
- pyrimidine deoxyribonucleosides salvage: 2, 1
- glycerol degradation III: 2, 6
- L-arginine degradation IX (arginine:pyruvate transaminase pathway): 2, 3
- lactose and galactose degradation I: 2, 9
- phytate degradation I: 2, 1
- thiamine salvage IV (yeast): 2, 1
- hydroxymethylpyrimidine salvage: 2, 1
- L-selenocysteine biosynthesis I (bacteria): 2, 2
- L-selenocysteine biosynthesis II (archaea and eukaryotes): 2, 2
- iso-bile acids biosynthesis I: 2, 2
- bile acids 3-O-epimerization: 2, 2
- L-serine biosynthesis I: 2, 1
- phenyl adenosylcobamide biosynthesis from adenosylcobinamide-GDP: 2, 1
- 4-methylphenyl adenosylcobamide biosynthesis from adenosylcobinamide-GDP: 2, 1
- adenosylcobalamin biosynthesis from adenosylcobinamide-GDP II: 2, 1
- LNT-DEGRADATION: 2, 1
- D-galactarate degradation I: 2, 2
- adenosylcobinamide-GDP biosynthesis from cobyrinate a,c-diamide: 2, 1
- adenosylcobinamideGDP salvage from cobinamide II: 2, 1
- candicidin biosynthesis: 2, 1
- glycogen biosynthesis II (from UDP-D-Glucose): 2, 1
- iso-bile acids biosynthesis II: 2, 2
- L-alanine biosynthesis III: 2, 3
- molybdopterin biosynthesis: 2, 3
- [2Fe-2S] iron-sulfur cluster biosynthesis: 2, 3
- tRNA-uridine 2-thiolation and selenation (bacteria): 2, 3
- bis(guanylyl molybdopterin) cofactor sulfurylation: 2, 3
- cytidylyl molybdenum cofactor sulfurylation: 2, 3
- pyruvate fermentation to acetate VIII: 1, 2
- pyruvate decarboxylation to acetyl CoA: 1, 2
- pyruvate fermentation to acetoin III: 1, 2
- acetaldehyde biosynthesis II: 1, 2
- long chain fatty acid ester synthesis (engineered): 1, 2
- alkylnitronates degradation: 1, 2
- dipyrromethane cofactor biosynthesis: 1, 1
- poly(ribitol phosphate) wall teichoic acid biosynthesis I (B. subtilis): 1, 13
- poly(ribitol phosphate) wall teichoic acid biosynthesis II (S. aureus): 1, 13
- poly(3-O-beta-D-glucopyranosyl-N-acetylgalactosamine 1-phosphate) wall teichoic acid biosynthesis: 1, 13
- poly(glycerol phosphate) wall teichoic acid biosynthesis: 1, 13
- PWY2B4Q-9: 1, 13
- PWY-8421: 1, 13
- PWY-8422: 1, 13
- PWY-8423: 1, 13
- L-glutamate biosynthesis IV: 1, 6
- L-glutamine degradation II: 1, 6
- carbon tetrachloride degradation II: 1, 2
- guadinomine B biosynthesis: 1, 2
- acetyl-CoA biosynthesis II (NADP-dependent pyruvate dehydrogenase): 1, 1
- L-alanine degradation II (to D-lactate): 1, 1
- L-glutamate degradation I: 1, 1
- L-glutamate degradation V (via hydroxyglutarate): 1, 1
- ethene biosynthesis IV (engineered): 1, 1
- L-glutamate degradation XI (reductive Stickland reaction): 1, 1
- L-glutamate biosynthesis III: 1, 6
- trans-4-hydroxy-L-proline degradation II: 1, 3
- D-galacturonate degradation II: 1, 3
- D-glucarate degradation II: 1, 3
- D-glucuronate degradation II: 1, 3
- L-lyxonate degradation: 1, 3
- oxalate degradation IV: 1, 1
- UDP-beta-L-rhamnose biosynthesis: 1, 1
- glycine degradation (Stickland reaction): 1, 1
- L-alanine degradation I: 1, 1
- ansatrienin biosynthesis: 1, 1
- PWY-8072: 1, 1
- UDP-N-acetyl-D-galactosamine biosynthesis I: 1, 1
- teichuronic acid biosynthesis (B. subtilis 168): 1, 1
- aminopropylcadaverine biosynthesis: 1, 0
- PWY0-1601: 1, 0
- lupanine biosynthesis: 1, 0
- desferrioxamine E biosynthesis: 1, 0
- desferrioxamine B biosynthesis: 1, 0
- bisucaberin biosynthesis: 1, 0
- L-asparagine biosynthesis II: 1, 3
- L-arginine degradation X (arginine monooxygenase pathway): 1, 1
- L-arginine degradation IV (arginine decarboxylase/agmatine deiminase pathway): 1, 2
- arginine dependent acid resistance: 1, 2
- putrescine biosynthesis II: 1, 2
- spermidine biosynthesis III: 1, 2
- jadomycin biosynthesis: 1, 2
- L-cysteine degradation II: 1, 2
- phosphatidate biosynthesis (yeast): 1, 1
- glycerol-3-phosphate shuttle: 1, 1
- glycerol degradation I: 1, 2
- L-cysteine biosynthesis VIII (Thermococcus kodakarensis): 1, 1
- PWY-8359: 1, 1
- beta-alanine degradation I: 1, 0
- PWY-8120: 1, 0
- pyrimidine nucleobases salvage I: 1, 1
- glycerol degradation V: 1, 2
- glycerol degradation II: 1, 2
- adenine salvage: 1, 1
- L-citrulline degradation: 1, 0
- L-ornithine degradation II (Stickland reaction): 1, 0
- L-rhamnose degradation II: 1, 3
- L-lactaldehyde degradation (aerobic): 1, 3
- L-threonine degradation III (to methylglyoxal): 1, 7
- L-threonine degradation II: 1, 7
- UDP-beta-L-arabinose biosynthesis I (from UDP-alpha-D-xylose): 1, 1
- myo-inositol degradation I: 1, 2
- D-arabitol degradation: 1, 3
- xylitol degradation: 1, 3
- D-xylose degradation I: 1, 3
- L-histidine degradation III: 1, 1
- tetrahydrofolate salvage from 5,10-methenyltetrahydrofolate: 1, 1
- geranyl diphosphate biosynthesis: 1, 1
- (3S)-linalool biosynthesis: 1, 1
- linalool biosynthesis I: 1, 1
- ipsdienol biosynthesis: 1, 1
- viridicatumtoxin biosynthesis: 1, 1
- (3R)-linalool biosynthesis: 1, 1
- guanosine nucleotides degradation II: 1, 1
- drosopterin and aurodrosopterin biosynthesis: 1, 1
- taurine biosynthesis I: 1, 1
- bacilysin biosynthesis: 1, 1
- 4-aminobenzoate biosynthesis: 1, 2
- chloramphenicol biosynthesis: 1, 2
- 3-dimethylallyl-4-hydroxybenzoate biosynthesis: 1, 1
- D-gluconate degradation: 1, 3
- sorbitol biosynthesis II: 1, 3
- L-arabinose degradation II: 1, 1
- geranylgeranyl diphosphate biosynthesis: 1, 1
- fusicoccin A biosynthesis: 1, 1
- plaunotol biosynthesis: 1, 1
- paspaline biosynthesis: 1, 1
- brassicicene C biosynthesis: 1, 1
- ophiobolin F biosynthesis: 1, 1
- retinoate biosynthesis I: 1, 2
- L-lysine degradation XI (mammalian): 1, 1
- DIBOA-glucoside biosynthesis: 1, 2
- D-xylose degradation VI: 1, 2
- phosphopantothenate biosynthesis I: 1, 1
- L-arabinose degradation V: 1, 2
- dTDP-D-forosamine biosynthesis: 1, 1
- dTDP-D-desosamine biosynthesis: 1, 1
- dTDP-3-acetamido-alpha-D-fucose biosynthesis: 1, 1
- dTDP-D-olivose, dTDP-D-oliose and dTDP-D-mycarose biosynthesis: 1, 1
- dTDP-L-olivose biosynthesis: 1, 1
- dTDP-L-mycarose biosynthesis: 1, 1
- dTDP-L-megosamine biosynthesis: 1, 1
- dTDP-4-O-demethyl-beta-L-noviose biosynthesis: 1, 1
- dTDP-D-beta-fucofuranose biosynthesis: 1, 1
- dTDP-N-acetylthomosamine biosynthesis: 1, 1
- dTDP-N-acetylviosamine biosynthesis: 1, 1
- dTDP-3-acetamido-3,6-dideoxy-alpha-D-glucose biosynthesis: 1, 1
- dTDP-6-deoxy-alpha-D-allose biosynthesis: 1, 1
- dTDP-alpha-D-mycaminose biosynthesis: 1, 1
- dTDP-beta-L-4-epi-vancosamine biosynthesis: 1, 1
- dTDP-beta-L-digitoxose biosynthesis: 1, 1
- dTDP-D-ravidosamine and dTDP-4-acetyl-D-ravidosamine biosynthesis: 1, 1
- dTDP-L-daunosamine biosynthesis: 1, 1
- dTDP-sibirosamine biosynthesis: 1, 1
- spermine biosynthesis: 1, 1
- D-arabinose degradation IV: 1, 1
- D-galactonate degradation: 1, 2
- 3-dehydroquinate biosynthesis I: 1, 1
- quinate degradation II: 1, 1
- gallate biosynthesis: 1, 1
- quinate degradation I: 1, 1
- L-arginine degradation VIII (arginine oxidase pathway): 1, 2
- L-arginine degradation XII: 1, 2
- galactitol degradation: 1, 3
- N-acetyl-D-galactosamine degradation: 1, 3
- D-galactosamine and N-acetyl-D-galactosamine degradation: 1, 3
- coenzyme A biosynthesis II (eukaryotic): 1, 1
- L-carnitine biosynthesis: 1, 3
- L-arginine degradation II (AST pathway): 1, 1
- 4-amino-2-methyl-5-diphosphomethylpyrimidine biosynthesis II: 1, 1
- di-trans,poly-cis-undecaprenyl phosphate biosynthesis: 1, 1
- L-arabinose degradation I: 1, 1
- L-lyxose degradation: 1, 1
- L-ascorbate degradation I (bacterial, anaerobic): 1, 1
- L-ascorbate degradation II (bacterial, aerobic): 1, 1
- aminopropanol phosphate biosynthesis I: 1, 1
- pyridoxal 5'-phosphate biosynthesis II: 1, 1
- mycobactin biosynthesis: 1, 1
- fatty acid biosynthesis (plant mitochondria): 1, 1
- mupirocin biosynthesis: 1, 1
- bryostatin biosynthesis: 1, 1
- pederin biosynthesis: 1, 1
- PWY-8438: 1, 1
- L-glutamate biosynthesis V: 1, 1
- ammonia assimilation cycle II: 1, 1
- biotin biosynthesis from 8-amino-7-oxononanoate I: 1, 1
- biotin biosynthesis from 8-amino-7-oxononanoate II: 1, 1
- biotin biosynthesis from 8-amino-7-oxononanoate III: 1, 1
- PYR-ACCOA-FROX: 1, 1
- starch degradation IV: 1, 3
- queuosine biosynthesis: 1, 1
- queuosine biosynthesis III (queuosine salvage): 1, 1
- phospholipid remodeling (phosphatidylcholine, yeast): 1, 1
- diacylglycerol and triacylglycerol biosynthesis: 1, 1
- polymyxin resistance: 1, 1
- L-ascorbate biosynthesis I (L-galactose pathway): 1, 1
- cis-genanyl-CoA degradation: 1, 0
- D-glucarate degradation I: 1, 1
- 2-O-alpha-mannosyl-D-glycerate degradation: 1, 1
- 2-deoxy-D-ribose degradation II: 1, 1
- pyruvate to cytochrome bo oxidase electron transfer: 1, 2
- pyruvate to cytochrome bd oxidase electron transfer: 1, 2
- acetoin degradation: 1, 0
- L-malate degradation I: 1, 1
- trans-4-hydroxy-L-proline degradation I: 1, 2
- phosphopantothenate biosynthesis III (archaebacteria): 1, 1
- hydrogen production I: 1, 1
- incomplete reductive TCA cycle: 1, 0
- 5,6-dimethylbenzimidazole biosynthesis II (anaerobic): 1, 1
- PWY-8095: 1, 1
- PWY-8096: 1, 1
- PWY-8097: 1, 1
- NADP-RED-FD-NADH: 1, 1
- NA-TRANSLOCATING-RNF: 1, 6
- (1,4)-beta-D-xylan degradation: 1, 1
- trehalose biosynthesis V: 1, 2

Biomass reaction Bacterial Gram-positive biomass reaction: 36.5027 H2O + 0.0051655 TPP + 41.3099 ATP + 0.0051655 NAD + 0.302882 L-Glutamate + 0.302882 L-Glutamine + 0.0051655 NADP + 0.0434227 UTP + 0.0051655 FAD + 0.131708 L-Methionine + 0.0051655 S-Adenosyl-L-methionine + 0.0051655 CoA + 0.25153 L-Serine + 0.065235 GTP + 0.172124 L-Aspartate + 0.310489 L-Alanine + 0.37563 L-Lysine + 0.172124 L-Asparagine + 0.00729445 Sulfate + 0.224427 L-Arginine + 0.0401912 CTP + 0.063239 L-Tryptophan + 0.204457 L-Phenylalanine + 0.128855 L-Tyrosine + 0.0660919 L-Cysteine + 0.475006 Glycine + 0.0051655 Tetrahydrofolate + 0.216819 L-Threonine + 0.403208 L-Leucine + 0.0142772 dATP + 0.0051655 Putrescine + 0.0950963 L-Histidine + 0.357086 L-Valine + 0.186864 L-Proline + 0.0051655 10-Formyltetrahydrofolate + 0.0277901 dGTP + 0.0051655 Spermidine + 0.0142772 TTP + 0.313818 L-Isoleucine + 0.0277901 dCTP + 0.0051655 Calomide + 0.00189232 Bactoprenyl diphosphate + 0.00729445 Co2+ + 0.0051655 Pyridoxal phosphate + 0.0051655 Heme + 0.00729445 Mn2+ + 0.00729445 Zn2+ + 0.00729445 fe3 + 0.0051655 ACP + 0.00729445 Ca2+ + 0.00729445 Cu2+ + 0.00729445 Fe2+ + 0.00729445 K+ + 0.0051655 GSH + 0.00729445 Cl- + 0.00729445 Mg + 0.00868943 phosphatidylethanolamine dioctadecanoyl + 0.00868943 Diisoheptadecanoylphosphatidylethanolamine + 0.00868943 Dianteisoheptadecanoylphosphatidylethanolamine + 0.0051655 5-Methyltetrahydrofolate + 0.0051655 Riboflavin + 0.0051655 Siroheme + 0.00868943 Phosphatidylglycerol dioctadecanoyl + 0.00868943 Stearoylcardiolipin (B. subtilis) + 0.00868943 Diisoheptadecanoylphosphatidylglycerol + 0.00868943 Isoheptadecanoylcardiolipin (B. subtilis) + 0.00868943 Dianteisoheptadecanoylphosphatidylglycerol + 0.00868943 Anteisoheptadecanoylcardiolipin (B. subtilis) + 0.00189232 tcam + 0.00189232 Peptidoglycan polymer (n subunits) + 0.00189232 glycerol teichoic acid (n=45), linked, unsubstituted + 0.00189232 glycerol teichoic acid (n=45), linked, D-ala substituted + 0.00189232 glycerol teichoic acid (n=45), linked, glucose substituted + 0.00189232 Stearoyllipoteichoic acid (n=24), linked, unsubstituted + 0.00189232 Isoheptadecanoyllipoteichoic acid (n=24), linked, unsubstituted + 0.00189232 Anteisoheptadecanoyllipoteichoic acid (n=24), linked, unsubstituted + 0.00189232 Stearoyllipoteichoic acid (n=24), linked, glucose substituted + 0.00189232 Isoheptadecanoyllipoteichoic acid (n=24), linked, glucose substituted + 0.00189232 Anteisoheptadecanoyllipoteichoic acid (n=24), linked, glucose substituted + 0.00189232 Stearoyllipoteichoic acid (n=24), linked, N-acetyl-D-glucosamine + 0.00189232 Isoheptadecanoyllipoteichoic acid (n=24), linked, N-acetyl-D-glucosamine + 0.00189232 Anteisoheptadecanoyllipoteichoic acid (n=24), linked, N-acetyl-D-glucosamine + 0.00189232 Stearoyllipoteichoic acid (n=24), linked, D-alanine substituted + 0.00189232 Isoheptadecanoyllipoteichoic acid (n=24), linked, D-alanine substituted + 0.00189232 Anteisoheptadecanoyllipoteichoic acid (n=24), linked, D-alanine substituted => 41.257 H+ + 41.257 ADP + 41.2497 Phosphate + 0.285899 PPi + 0.0051655 Dimethylbenzimidazole + 0.0051655 apo-ACP + 0.0051655 Cobinamide + 0.00756929 Peptidoglycan polymer (n-1 subunits) + Biomass